Arginine and proline metabolism in an organism or community that the file does not name
Subsystem of unknown_taxon_SEED_model (freiburgermsu/CommScores), a genome-scale metabolic model of an organism or community that the file does not name. It holds 35 reactions and 85 genes.
The model file names no subsystems; reactions are grouped by the subsystem or pathway that their identifiers have in BiGG, VMH, KEGG or MetaCyc, so a group may be only a fragment of its pathway.

reaction | equation | compartment | EC | gene rule | PMID
N2-Acetyl-L-ornithine:2-oxoglutarate aminotransferase | 2-Oxoglutarate + N-Acetylornithine ⇌ L-Glutamate + 2-Acetamido-5-oxopentanoate | cytosol | 2.6.1.11 | PAg2_S8_assembly.RAST.CDS.2759 | -
N2-succinyl-L-ornithine:2-oxoglutarate 5-aminotransferase | 2-Oxoglutarate + N2-Succinyl-L-ornithine ⇌ L-Glutamate + N-Succinyl-L-glutamate 5-semialdehyde | cytosol | 2.6.1.13, 2.6.1.81 | PAg2_S8_assembly.RAST.CDS.577 or PAg2_S8_assembly.RAST.CDS.577_mRNA | -
ATP:L-glutamate 5-phosphotransferase | ATP + L-Glutamate → ADP + L-Glutamyl 5-phosphate | cytosol | 2.7.2.11 | PAg2_S8_assembly.RAST.CDS.4352 | -
L glutamate 5 semialdehyde NADP plus 5 oxidoreductase phosphorylating | NADPH + H+ + L-Glutamyl 5-phosphate → NADP + Phosphate + L-Glutamate5-semialdehyde | cytosol | 1.2.1.41 | PAg2_S8_assembly.RAST.CDS.4351 or PAg2_S8_assembly.RAST.CDS.4351_mRNA | -
L-Glutamate 5-semialdehyde:NAD+ oxidoreductase | H2O + NAD + L-Glutamate5-semialdehyde → NADH + L-Glutamate + 2 H+ | cytosol | 1.2.1.88, 1.5.1.12 | PAg2_S8_assembly.RAST.CDS.1185 | -
Acetyl-CoA:L-glutamate N-acetyltransferase | Acetyl-CoA + L-Glutamate → CoA + H+ + N-Acetyl-L-glutamate | cytosol | 2.3.1.1 | (PAg2_S8_assembly.RAST.CDS.2271 or PAg2_S8_assembly.RAST.CDS.2271_mRNA) or (PAg2_S8_assembly.RAST.CDS.109 or PAg2_S8_assembly.RAST.CDS.109_mRNA or PAg2_S8_assembly.RAST.CDS.1447 or PAg2_S8_assembly.RAST.CDS.1447_mRNA or PAg2_S8_assembly.RAST.CDS.1811 or PAg2_S8_assembly.RAST.CDS.1811_mRNA or PAg2_S8_assembly.RAST.CDS.1927 or PAg2_S8_assembly.RAST.CDS.1927_mRNA or PAg2_S8_assembly.RAST.CDS.2289 or PAg2_S8_assembly.RAST.CDS.2289_mRNA or PAg2_S8_assembly.RAST.CDS.2604 or PAg2_S8_assembly.RAST.CDS.2604_mRNA or PAg2_S8_assembly.RAST.CDS.3391 or PAg2_S8_assembly.RAST.CDS.3391_mRNA or PAg2_S8_assembly.RAST.CDS.3694 or PAg2_S8_assembly.RAST.CDS.3694_mRNA or PAg2_S8_assembly.RAST.CDS.4001 or PAg2_S8_assembly.RAST.CDS.4001_mRNA or PAg2_S8_assembly.RAST.CDS.655 or PAg2_S8_assembly.RAST.CDS.655_mRNA) | -
ATP:N-acetyl-L-glutamate 5-phosphotransferase | ATP + N-Acetyl-L-glutamate ⇌ ADP + n-acetylglutamyl-phosphate | cytosol | 2.7.2.8 | PAg2_S8_assembly.RAST.CDS.4207 or PAg2_S8_assembly.RAST.CDS.4207_mRNA | -
N acetyl L glutamate 5 semialdehyde NADP plus 5 oxidoreductase phosphrylating | NADPH + H+ + n-acetylglutamyl-phosphate → NADP + Phosphate + 2-Acetamido-5-oxopentanoate | cytosol | 1.2.1.38 | PAg2_S8_assembly.RAST.CDS.4206 or PAg2_S8_assembly.RAST.CDS.4206_mRNA | -
glutamate putrescine ligase | ATP + L-Glutamate + Putrescine → ADP + Phosphate + H+ + gamma-L-Glutamylputrescine | cytosol | 6.3.1.11 | PAg2_S8_assembly.RAST.CDS.1377 or PAg2_S8_assembly.RAST.CDS.1377_mRNA | -
rxn05124 | H2O + O2 + gamma-L-Glutamylputrescine → NH3 + H2O2 + gamma-glutamyl-gamma-butyraldehyde | cytosol | 1.4.3.-, 1.4.3.M3 | PAg2_S8_assembly.RAST.CDS.1380 or PAg2_S8_assembly.RAST.CDS.1380_mRNA | -
N-succinyl-L-glutamate amidohydrolase | H2O + N-Succinyl-L-glutamate ⇌ L-Glutamate + Succinate | cytosol | 3.5.1.96 | PAg2_S8_assembly.RAST.CDS.581 or PAg2_S8_assembly.RAST.CDS.581_mRNA | -
4-(Glutamylamino)butanoate amidohydrolase | H2O + gamma-Glutamyl-GABA ⇌ L-Glutamate + GABA | cytosol | 3.5.1.94 | PAg2_S8_assembly.RAST.CDS.1378 or PAg2_S8_assembly.RAST.CDS.1378_mRNA | -
L-glutamate 5-semialdehyde dehydratase (spontaneous) | L-Glutamate5-semialdehyde → H2O + H+ + 1-Pyrroline-5-carboxylate | cytosol | - | unknown gene | -
Proline dehydrogenase | FAD + L-Proline ⇌ FADH2 + 1-Pyrroline-5-carboxylate | cytosol | 1.5.99.8 | PAg2_S8_assembly.RAST.CDS.1185 | -
L-Proline:NADP+ 5-oxidoreductase | NADP + L-Proline ⇌ NADPH + 2 H+ + 1-Pyrroline-5-carboxylate | cytosol | 1.5.1.2 | PAg2_S8_assembly.RAST.CDS.4316 or PAg2_S8_assembly.RAST.CDS.4316_mRNA | -
L-Proline:NAD+ 5-oxidoreductase | NAD + L-Proline ⇌ NADH + 2 H+ + 1-Pyrroline-5-carboxylate | cytosol | 1.5.1.2 | PAg2_S8_assembly.RAST.CDS.4316 or PAg2_S8_assembly.RAST.CDS.4316_mRNA | -
N-succinyl-L-glutamate 5-semialdehyde:NAD+ oxidoreductase | H2O + NAD + N-Succinyl-L-glutamate 5-semialdehyde → NADH + 2 H+ + N-Succinyl-L-glutamate | cytosol | 1.2.1.-, 1.2.1.71 | PAg2_S8_assembly.RAST.CDS.579 or PAg2_S8_assembly.RAST.CDS.579_mRNA | -
4-Guanidinobutanamide amidohydrolase | H2O + 4-Guanidinobutanamide → NH3 + 4-Guanidinobutanoate | cytosol | 3.5.1.4 | PAg2_S8_assembly.RAST.CDS.3407 or PAg2_S8_assembly.RAST.CDS.3407_mRNA | -
L arginine carboxy lyase agmatine forming | L-Arginine + H+ → CO2 + Agmatine | cytosol | 4.1.1.19 | PAg2_S8_assembly.RAST.CDS.2337 or PAg2_S8_assembly.RAST.CDS.2337_mRNA | -
Agmatine amidinohydrolase | H2O + Agmatine → Urea + Putrescine | cytosol | 3.5.3.11 | PAg2_S8_assembly.RAST.CDS.2336 or PAg2_S8_assembly.RAST.CDS.2336_mRNA | -
acetyl CoA putrescine N acetyltransferase | Acetyl-CoA + Putrescine → CoA + H+ + N-Acetylputrescine | cytosol | 2.3.1.57 | PAg2_S8_assembly.RAST.CDS.3618 or PAg2_S8_assembly.RAST.CDS.3618_mRNA | -
succinyl-CoA:L-arginine N2-succinyltransferase | L-Arginine + Succinyl-CoA → CoA + H+ + N2-Succinyl-L-arginine | cytosol | 2.3.1.109 | PAg2_S8_assembly.RAST.CDS.578 or PAg2_S8_assembly.RAST.CDS.578_mRNA | -
N2-succinyl-L-arginine iminohydrolase (decarboxylating) | 2 H2O + 2 H+ + N2-Succinyl-L-arginine → CO2 + 2 NH3 + N2-Succinyl-L-ornithine | cytosol | 2.6.1.69, 3.5.3.23 | PAg2_S8_assembly.RAST.CDS.580 or PAg2_S8_assembly.RAST.CDS.580_mRNA | -
L-Arginine amidinohydrolase | H2O + L-Arginine → Ornithine + Urea | cytosol | 3.5.3.1 | PAg2_S8_assembly.RAST.CDS.1533 or PAg2_S8_assembly.RAST.CDS.1533_mRNA | -
L ornithine carboxy lyase putrescine forming | Ornithine + H+ → CO2 + Putrescine | cytosol | 4.1.1.17 | PAg2_S8_assembly.RAST.CDS.2360 or PAg2_S8_assembly.RAST.CDS.2360_mRNA | -
L ornithine ammonia lyase cyclizing L proline forming | Ornithine → NH3 + L-Proline | cytosol | 4.3.1.12 | PAg2_S8_assembly.RAST.CDS.4444 or PAg2_S8_assembly.RAST.CDS.4444_mRNA | -
N2-Acetyl-L-ornithine amidohydrolase | H2O + N-Acetylornithine ⇌ Acetate + Ornithine | cytosol | 3.5.1.14, 3.5.1.16 | (PAg2_S8_assembly.RAST.CDS.4205 or PAg2_S8_assembly.RAST.CDS.4205_mRNA) or (PAg2_S8_assembly.RAST.CDS.886 or PAg2_S8_assembly.RAST.CDS.886_mRNA) | -
N-acetyl-L-citrulline amidohydrolase | H2O + N-Acetyl-L-citrulline ⇌ Acetate + Citrulline | cytosol | 3.5.1.16 | (PAg2_S8_assembly.RAST.CDS.4205 or PAg2_S8_assembly.RAST.CDS.4205_mRNA) or (PAg2_S8_assembly.RAST.CDS.886 or PAg2_S8_assembly.RAST.CDS.886_mRNA) | -
Carbamoyl-phosphate:L-ornithine carbamoyltransferase | Ornithine + Carbamoylphosphate → Phosphate + H+ + Citrulline | cytosol | 2.1.3.3 | PAg2_S8_assembly.RAST.CDS.2166 or PAg2_S8_assembly.RAST.CDS.2166_mRNA | -
4-Aminobutyraldehyde:NAD+ oxidoreductase | H2O + NADP + 4-Aminobutanal → NADPH + 2 H+ + GABA | cytosol | 1.2.1.3 | PAg2_S8_assembly.RAST.CDS.1316 or PAg2_S8_assembly.RAST.CDS.1316_mRNA or PAg2_S8_assembly.RAST.CDS.450 or PAg2_S8_assembly.RAST.CDS.450_mRNA | -
4-aminobutanal:NAD+ 1-oxidoreductase | H2O + NAD + 4-Aminobutanal → NADH + 2 H+ + GABA | cytosol | 1.2.1.-, 1.2.1.19, 1.2.1.3 | PAg2_S8_assembly.RAST.CDS.1316 or PAg2_S8_assembly.RAST.CDS.1316_mRNA or PAg2_S8_assembly.RAST.CDS.450 or PAg2_S8_assembly.RAST.CDS.450_mRNA | -
Urea-1-carboxylate amidohydrolase | H2O + 3 H+ + Allophanate → 2 CO2 + 2 NH3 | cytosol | 3.5.1.54 | (PAg2_S8_assembly.RAST.CDS.7 or PAg2_S8_assembly.RAST.CDS.7_mRNA) and (PAg2_S8_assembly.RAST.CDS.6 or PAg2_S8_assembly.RAST.CDS.6_mRNA) and (PAg2_S8_assembly.RAST.CDS.3957 or PAg2_S8_assembly.RAST.CDS.3957_mRNA) | -
rxn05129 | Phosphocreatine → Phosphate + Creatinine | cytosol | - | unknown gene | -
Creatinine iminohydrolase | H2O + H+ + Creatinine ⇌ NH3 + N-Methylhydantoin | cytosol | 3.5.4.1, 3.5.4.21 | PAg2_S8_assembly.RAST.CDS.2753 or PAg2_S8_assembly.RAST.CDS.2753_mRNA | -
N-Methylimidazolidine-2,4-dione amidohydrolase (ATP-hydrolysing) | 2 H2O + ATP + N-Methylhydantoin → ADP + Phosphate + 2 H+ + N-Carbamoylsarcosine | cytosol | 3.5.2.14 | (PAg2_S8_assembly.RAST.CDS.1301 or PAg2_S8_assembly.RAST.CDS.1301_mRNA) or (PAg2_S8_assembly.RAST.CDS.1302 or PAg2_S8_assembly.RAST.CDS.1302_mRNA) | -

Genes: PAg2_S8_assembly.RAST.CDS.577, PAg2_S8_assembly.RAST.CDS.577_mRNA, PAg2_S8_assembly.RAST.CDS.4352, PAg2_S8_assembly.RAST.CDS.2271, PAg2_S8_assembly.RAST.CDS.2271_mRNA, PAg2_S8_assembly.RAST.CDS.109, PAg2_S8_assembly.RAST.CDS.109_mRNA, PAg2_S8_assembly.RAST.CDS.1447, PAg2_S8_assembly.RAST.CDS.1447_mRNA, PAg2_S8_assembly.RAST.CDS.1811, PAg2_S8_assembly.RAST.CDS.1811_mRNA, PAg2_S8_assembly.RAST.CDS.1927, PAg2_S8_assembly.RAST.CDS.1927_mRNA, PAg2_S8_assembly.RAST.CDS.2289, PAg2_S8_assembly.RAST.CDS.2289_mRNA, PAg2_S8_assembly.RAST.CDS.2604, PAg2_S8_assembly.RAST.CDS.2604_mRNA, PAg2_S8_assembly.RAST.CDS.3391, PAg2_S8_assembly.RAST.CDS.3391_mRNA, PAg2_S8_assembly.RAST.CDS.3694, PAg2_S8_assembly.RAST.CDS.3694_mRNA, PAg2_S8_assembly.RAST.CDS.4001, PAg2_S8_assembly.RAST.CDS.4001_mRNA, PAg2_S8_assembly.RAST.CDS.655, PAg2_S8_assembly.RAST.CDS.655_mRNA, PAg2_S8_assembly.RAST.CDS.2753, PAg2_S8_assembly.RAST.CDS.2753_mRNA, PAg2_S8_assembly.RAST.CDS.2360, PAg2_S8_assembly.RAST.CDS.2360_mRNA, PAg2_S8_assembly.RAST.CDS.1301, PAg2_S8_assembly.RAST.CDS.1301_mRNA, PAg2_S8_assembly.RAST.CDS.1302, PAg2_S8_assembly.RAST.CDS.1302_mRNA, PAg2_S8_assembly.RAST.CDS.3618, PAg2_S8_assembly.RAST.CDS.3618_mRNA, PAg2_S8_assembly.RAST.CDS.4444, PAg2_S8_assembly.RAST.CDS.4444_mRNA, PAg2_S8_assembly.RAST.CDS.1185, PAg2_S8_assembly.RAST.CDS.2759, PAg2_S8_assembly.RAST.CDS.3407, PAg2_S8_assembly.RAST.CDS.3407_mRNA, PAg2_S8_assembly.RAST.CDS.2337, PAg2_S8_assembly.RAST.CDS.2337_mRNA, PAg2_S8_assembly.RAST.CDS.578, PAg2_S8_assembly.RAST.CDS.578_mRNA, PAg2_S8_assembly.RAST.CDS.4207, PAg2_S8_assembly.RAST.CDS.4207_mRNA, PAg2_S8_assembly.RAST.CDS.1533, PAg2_S8_assembly.RAST.CDS.1533_mRNA, PAg2_S8_assembly.RAST.CDS.4316, PAg2_S8_assembly.RAST.CDS.4316_mRNA, PAg2_S8_assembly.RAST.CDS.1380, PAg2_S8_assembly.RAST.CDS.1380_mRNA, PAg2_S8_assembly.RAST.CDS.579, PAg2_S8_assembly.RAST.CDS.579_mRNA, PAg2_S8_assembly.RAST.CDS.4205, PAg2_S8_assembly.RAST.CDS.4205_mRNA, PAg2_S8_assembly.RAST.CDS.886, PAg2_S8_assembly.RAST.CDS.886_mRNA, PAg2_S8_assembly.RAST.CDS.2336, PAg2_S8_assembly.RAST.CDS.2336_mRNA, PAg2_S8_assembly.RAST.CDS.1377, PAg2_S8_assembly.RAST.CDS.1377_mRNA, PAg2_S8_assembly.RAST.CDS.581, PAg2_S8_assembly.RAST.CDS.581_mRNA, PAg2_S8_assembly.RAST.CDS.1316, PAg2_S8_assembly.RAST.CDS.1316_mRNA, PAg2_S8_assembly.RAST.CDS.450, PAg2_S8_assembly.RAST.CDS.450_mRNA, PAg2_S8_assembly.RAST.CDS.580, PAg2_S8_assembly.RAST.CDS.580_mRNA, PAg2_S8_assembly.RAST.CDS.4351, PAg2_S8_assembly.RAST.CDS.4351_mRNA, PAg2_S8_assembly.RAST.CDS.1378, PAg2_S8_assembly.RAST.CDS.1378_mRNA, PAg2_S8_assembly.RAST.CDS.4206, PAg2_S8_assembly.RAST.CDS.4206_mRNA, PAg2_S8_assembly.RAST.CDS.7, PAg2_S8_assembly.RAST.CDS.7_mRNA, PAg2_S8_assembly.RAST.CDS.6, PAg2_S8_assembly.RAST.CDS.6_mRNA, PAg2_S8_assembly.RAST.CDS.3957, PAg2_S8_assembly.RAST.CDS.3957_mRNA, PAg2_S8_assembly.RAST.CDS.2166, PAg2_S8_assembly.RAST.CDS.2166_mRNA